AGORA2 Escherichia coli NC101: Taurine and hypotaurine metabolism
Organism: Escherichia coli NC101
3 reactions and 7 genes.

1. 3-Sulfoalanine Carboxy-Lyase (LCYSTCBOXL), EC 4.1.1.15, 4.1.1.29
   L-cysteate(1-) + H+ -> CO2 + Taurine  (cytosol)
   Genes: WP_000978629.1 or WP_001295380.1

2. L-arginine:taurine amidinotransferase (TAUAT)
   L-arginine + Taurine <-> Ornithine + Taurocyamine  (cytosol)
   Genes: ECNC101_RS06815 or ECNC101_RS11425 or ECNC101_RS19565 or ECNC101_RS14650

3. Hypotaurine:NAD+ Oxidoreductase (r0381)
   H2O + Hypotaurine + NAD+ <-> H+ + NADH + Taurine  (cytosol)
   Genes: WP_000160795.1